One subsystem of Pseudomonas_aeruginosa_BLD14_SEED_model (liaochen1988/Source_code_for_Pseudomonas_Metabolomics_Paper), a genome-scale metabolic model of Pseudomonas aeruginosa: 7 reactions and 7 genes.
The model file names no subsystems; reactions are grouped by the subsystem or pathway that their identifiers have in BiGG, VMH, KEGG or MetaCyc, so a group may be only a fragment of its pathway.

1. rxn04723, EC 1.2.1.-
   H2O + NAD + 3-Methylsalicylaldehyde <-> NADH + 2 H+ + 3-Methylsalicylate  (cytosol_0)
   Genes: fig|287.6640.peg.1980

2. 2 naphthylmethanol NAD oxidoreductase, EC 1.1.1.1
   NAD + (2-Naphthyl)methanol <-> NADH + H+ + 2-Naphthaldehyde  (cytosol_0)
   Genes: fig|287.6640.peg.3624 or fig|287.6640.peg.6457 or fig|287.6640.peg.3486 or fig|287.6640.peg.4604 or fig|287.6640.peg.6180 or fig|287.6640.peg.3273

3. rxn04737, EC 1.2.1.-
   H2O + NAD + 2-Naphthaldehyde <-> NADH + 2 H+ + 2-Naphthoic acid  (cytosol_0)
   Genes: fig|287.6640.peg.1980

4. salicylaldehyde:NAD+ oxidoreductase, EC 1.2.1.-, 1.2.1.65
   H2O + NAD + Salicylaldehyde <-> NADH + 2 H+ + SALC  (cytosol_0)
   Genes: fig|287.6640.peg.1980

5. 1 hydroxymethylnaphthalene NAD oxidoreductase, EC 1.1.1.1
   NAD + 1-Naphthalenemethanol <-> NADH + H+ + 1-Naphthaldehyde  (cytosol_0)
   Genes: fig|287.6640.peg.3624 or fig|287.6640.peg.6457 or fig|287.6640.peg.3486 or fig|287.6640.peg.3273 or fig|287.6640.peg.4604 or fig|287.6640.peg.6180

6. rxn04727, EC 1.2.1.-
   H2O + NAD + 1-Naphthaldehyde <-> NADH + 2 H+ + 1-Naphthoic acid  (cytosol_0)
   Genes: fig|287.6640.peg.1980

7. rxn04744, EC 1.2.1.-
   H2O + NAD + 4-Hydroxymethylsalicylaldehyde <-> NADH + 2 H+ + 4-Hydroxymethylsalicylate  (cytosol_0)
   Genes: fig|287.6640.peg.1980

Subsystem: Naphthalene degradation